588.252 (emmamglass/ProbioticsAndWomensHealth): Monoterpenoid biosynthesis
Organism: Providencia stuartii
4 reactions and 1 gene.
The model file names no subsystems; reactions are grouped by the subsystem or pathway that their identifiers have in BiGG, VMH, KEGG or MetaCyc, so a group may be only a fragment of its pathway.

reaction | equation | compartment | EC | gene rule | PMID
rxn01786_c: (-)-Limonene,NADPH:oxygen oxidoreductase (6-hydroxylating) | Limonene + NADPH + O2 + H+ => (-)-trans-Carveol + H2O + NADP | cytosol | 1.14.13.48 | ag:AAC25032 | -
rxn19263_c: Carveol Dehydrogenase | NADP + (-)-trans-Carveol <=> Carvol + NADPH + H+ | cytosol | 1.1.1.243 | ag:AAC25032 | -
rxn01788_c: (-)-Limonene,NADPH:oxygen oxidoreductase (7-hydroxylating) | NADPH + O2 + H+ + Limonene => Perillyl alcohol + H2O + NADP | cytosol | 1.14.13.49 | ag:AAC25032 | -
rxn01467_c: Geranyl-Diphosphate Diphosphate-Lyase [Cyclizing, (-)-Endo-Fenchol-Forming] | H2O + Geranyldiphosphate <=> Fenchyl alcohol + PPi + H+ | cytosol | 4.2.3.10 | - | -